anteiso-branched-chain fatty acid biosynthesis in an organism or community that the file does not name
Subsystem of GCA_000026225.1 (dienerlab/2026_strain_course), a genome-scale metabolic model of an organism or community that the file does not name. It holds 89 reactions and 19 genes.

1. L-Leucine:2-oxoglutarate aminotransferase (rxn00806_c0), EC 2.6.1.6, 2.6.1.42
   2-Oxoglutarate + L-Leucine ⇌ L-Glutamate + 4MOP  (cytosol)
   Genes: CU928158_2_3543 or CU928158_2_3919 or CU928158_2_997

2. L-Valine:2-oxoglutarate aminotransferase (rxn00903_c0), EC 2.6.1.6, 2.6.1.42
   2-Oxoglutarate + L-Valine ⇌ L-Glutamate + 3-Methyl-2-oxobutanoate  (cytosol)
   Genes: CU928158_2_3543 or CU928158_2_3919 or CU928158_2_997

3. L-Isoleucine:2-oxoglutarate aminotransferase (rxn01575_c0), EC 2.6.1.6, 2.6.1.42
   2-Oxoglutarate + L-Isoleucine ⇌ L-Glutamate + 3MOP  (cytosol)
   Genes: CU928158_2_3543 or CU928158_2_3919 or CU928158_2_997

4. (S)-3-methyl-2-oxopentanoate:NAD+ 2-oxidoreductase (CoA-methylbutanoylating) (rxn02269_c0), EC 1.2.1.25
   NAD + CoA + 3MOP → CO2 + NADH + 2-Methylbutyryl-CoA  (cytosol)
   Genes: CU928158_2_2268 or CU928158_2_3922

5. 3-methyl-2-oxobutanoate:NAD+ oxidoreductase (CoA-mehtylpropanoylating) (rxn00899_c0), EC 1.2.1.25
   NAD + CoA + 3-Methyl-2-oxobutanoate → CO2 + NADH + Isobutyryl-CoA  (cytosol)
   Genes: CU928158_2_2268 or CU928158_2_3922

6. 4-methyl-2-oxopentanoate:NAD+ oxidoreductase (CoA-mehtylpropanoylating) (rxn01207_c0), EC 1.2.1.25
   NAD + CoA + 4MOP → CO2 + NADH + Isovaleryl-CoA  (cytosol)
   Genes: CU928158_2_2268 or CU928158_2_3922

7. Dodecanoyl-[acyl-carrier protein]:malonyl-CoA C-acyltransferase(decarboxylating, oxoacyl- and enoyl-reducing) (rxn05324_c0), EC 1.3.1.9
   H+ + NADH + (2E)-Dodecenoyl-[acp] → NAD + Dodecanoyl-ACP  (cytosol)
   Genes: CU928158_2_1190 or CU928158_2_1570 or CU928158_2_42

8. dodecanoyl-[acyl-carrier-protein]:malonyl-[acyl-carrier-protein] C-acyltransferase (decarboxylating) (rxn05345_c0), EC 2.3.1.179, 2.3.1.41
   H+ + Dodecanoyl-ACP + Malonyl-acyl-carrierprotein- → CO2 + 3-oxotetradecanoyl-acp + ACP  (cytosol)
   Genes: CU928158_2_1190 or CU928158_2_1733 or CU928158_2_1737 or CU928158_2_3296 or CU928158_2_42 or CU928158_2_777

9. (3R)-3-Hydroxytetradecanoyl-[acyl-carrier-protein]:NADP+ oxidoreductase (rxn05342_c0), EC 1.1.1.100
   NADP + HMA ⇌ H+ + NADPH + 3-oxotetradecanoyl-acp  (cytosol)
   Genes: CU928158_2_1190 or CU928158_2_1735 or CU928158_2_3295 or CU928158_2_42

10. Dodecanoyl-[acyl-carrier-protein] hydrolase (rxn06556_c0), EC 3.1.2.14
   H2O + Dodecanoyl-ACP → H+ + ACP + ddca  (cytosol)
   Genes: CU928158_2_3272 or CU928158_2_492 or CU928158_2_505

11. (3R)-3-Hydroxybutanoyl-[acyl-carrier-protein] hydro-lyase (rxn05329_c0), EC 4.2.1.59
   (R)-3-Hydroxybutanoyl-[acyl-carrier protein] → H2O + But-2-enoyl-[acyl-carrier protein]  (cytosol)
   Genes: CU928158_2_1016 or CU928158_2_195

12. Butyryl-[acyl-carrier protein]:malonyl-CoA C-acyltransferase(decarboxylating, oxoacyl- and enoyl-reducing) (rxn05322_c0), EC 1.3.1.9
   H+ + NADH + But-2-enoyl-[acyl-carrier protein] → NAD + Butyryl-ACP  (cytosol)
   Genes: CU928158_2_1190 or CU928158_2_1570 or CU928158_2_42

13. butyryl-[acyl-carrier protein]:malonyl-[acyl-carrier-protein] C-acyltransferase (decarboxylating) (rxn05346_c0), EC 2.3.1.179, 2.3.1.41
   H+ + Butyryl-ACP + Malonyl-acyl-carrierprotein- → CO2 + 3-Oxohexanoyl-[acp] + ACP  (cytosol)
   Genes: CU928158_2_1190 or CU928158_2_1733 or CU928158_2_1737 or CU928158_2_3296 or CU928158_2_42 or CU928158_2_777

14. (3R)-3-Hydroxyhexanoyl-[acyl-carrier-protein]:NADP+ oxidoreductase (rxn05337_c0), EC 1.1.1.100
   NADP + D-3-Hydroxyhexanoyl-[acp] ⇌ H+ + NADPH + 3-Oxohexanoyl-[acp]  (cytosol)
   Genes: CU928158_2_1190 or CU928158_2_1735 or CU928158_2_3295 or CU928158_2_42

15. Butyryl-[acyl-carrier protein]:malonyl-CoA C-acyltransferase(decarboxylating, oxoacyl- and enoyl-reducing and thioester-hydrolysing) (rxn05353_c0), EC 1.3.1.10, 1.3.1.104, 1.3.1.39
   H+ + NADPH + But-2-enoyl-[acyl-carrier protein] → NADP + Butyryl-ACP  (cytosol)
   Genes: CU928158_2_1570

16. 3-hydroxyacyl-[acyl-carrier-protein] dehydratase (n-C4:0) (rxn07981_c0), EC 4.2.1.59
   (R)-3-Hydroxyacyl-[acyl-carrier protein] ⇌ H2O + But-2-enoyl-[acyl-carrier protein]  (cytosol)
   Genes: CU928158_2_1016 or CU928158_2_195

17. (3R)-3-Hydroxybutanoyl-[acyl-carrier-protein] hydro-lyase (rxn05330_c0), EC 4.2.1.59
   D-3-Hydroxyhexanoyl-[acp] ⇌ H2O + (2E)-Hexenoyl-[acp]  (cytosol)
   Genes: CU928158_2_1016 or CU928158_2_1190 or CU928158_2_195 or CU928158_2_42

18. Hexanoyl-[acyl-carrier protein]:malonyl-CoA C-acyltransferase(decarboxylating, oxoacyl- and enoyl-reducing) (rxn05326_c0), EC 1.3.1.9
   H+ + NADH + (2E)-Hexenoyl-[acp] → NAD + Hexanoyl-ACP  (cytosol)
   Genes: CU928158_2_1190 or CU928158_2_1570 or CU928158_2_42

19. hexanoyl-[acyl-carrier protein]:malonyl-[acyl-carrier-protein] C-acyltransferase (decarboxylating) (rxn05350_c0), EC 2.3.1.179, 2.3.1.41
   H+ + Hexanoyl-ACP + Malonyl-acyl-carrierprotein- → CO2 + 3-oxooctanoyl-acp + ACP  (cytosol)
   Genes: CU928158_2_1190 or CU928158_2_1733 or CU928158_2_1737 or CU928158_2_3296 or CU928158_2_42 or CU928158_2_777

20. (3R)-3-Hydroxyoctanoyl-[acyl-carrier-protein]:NADP+ oxidoreductase (rxn05341_c0), EC 1.1.1.100
   NADP + (R)-3-Hydroxyoctanoyl-[acyl-carrier protein] ⇌ H+ + NADPH + 3-oxooctanoyl-acp  (cytosol)
   Genes: CU928158_2_1190 or CU928158_2_1735 or CU928158_2_3295 or CU928158_2_42

21. Hexanoyl-[acyl-carrier protein]:oxoacyl- and enoyl-reducing and thioester-hydrolysing) (rxn05357_c0), EC 1.3.1.10, 1.3.1.104, 1.3.1.39
   H+ + NADPH + (2E)-Hexenoyl-[acp] → NADP + Hexanoyl-ACP  (cytosol)
   Genes: CU928158_2_1190 or CU928158_2_1570 or CU928158_2_42

22. (3R)-3-Hydroxypalmitoyl-[acyl-carrier-protein] hydro-lyase (rxn05332_c0), EC 4.2.1.59
   R-3-hydroxypalmitoyl-acyl-carrierprotein- ⇌ H2O + (2E)-Hexadecenoyl-[acp]  (cytosol)
   Genes: CU928158_2_1016 or CU928158_2_1190 or CU928158_2_195 or CU928158_2_42

23. Hexadecanoyl-[acyl-carrier protein]:malonyl-CoA C-acyltransferase(decarboxylating, oxoacyl- and enoyl-reducing) (rxn05328_c0), EC 1.3.1.9
   H+ + NADH + (2E)-Hexadecenoyl-[acp] → NAD + hexadecanoyl-acp  (cytosol)
   Genes: CU928158_2_1190 or CU928158_2_1570 or CU928158_2_42

24. Hexadecanoyl-[acyl-carrier protein:malonyl-CoA C-acyltransferase(decarboxylating, oxoacyl- and enoyl-reducing and thioester-hydrolysing) (rxn05354_c0), EC 1.3.1.10, 1.3.1.104, 1.3.1.39
   H+ + NADPH + (2E)-Hexadecenoyl-[acp] → NADP + hexadecanoyl-acp  (cytosol)
   Genes: CU928158_2_1190 or CU928158_2_1570 or CU928158_2_42

25. trans hexadecenoyl-[acp] reductase (rxn08392_c0), EC 1.3.1.9
   H+ + NADH + (2E)-Hexadecenoyl-[acp] → NAD + Palmitoyl-ACP  (cytosol)
   Genes: CU928158_2_1570

26. trans hexadecenoyl-[acp] reductase (NADPH, B-specific) (rxn08393_c0), EC 1.3.1.10, 1.3.1.104, 1.3.1.39
   H+ + NADPH + (2E)-Hexadecenoyl-[acp] ⇌ NADP + Palmitoyl-ACP  (cytosol)
   Genes: CU928158_2_1570

27. (3R)-3-Hydroxybutanoyl-[acyl-carrier-protein] hydro-lyase (rxn05334_c0), EC 4.2.1.59
   (R)-3-Hydroxyoctanoyl-[acyl-carrier protein] → H2O + (2E)-Octenoyl-[acp]  (cytosol)
   Genes: CU928158_2_1016 or CU928158_2_1190 or CU928158_2_195 or CU928158_2_42

28. Octanoyl-[acyl-carrier protein]:malonyl-CoA C-acyltransferase(decarboxylating, oxoacyl- and enoyl-reducing) (rxn05325_c0), EC 1.3.1.9
   H+ + NADH + (2E)-Octenoyl-[acp] → NAD + Octanoyl-ACP  (cytosol)
   Genes: CU928158_2_1190 or CU928158_2_1570 or CU928158_2_42

29. Octanoyl-[acyl-carrier protein]:malonyl-[acyl-carrier-protein] C-acyltransferase (decarboxylating) (rxn05343_c0), EC 2.3.1.179, 2.3.1.41
   H+ + Octanoyl-ACP + Malonyl-acyl-carrierprotein- → CO2 + 3-oxodecanoyl-acp + ACP  (cytosol)
   Genes: CU928158_2_1190 or CU928158_2_1733 or CU928158_2_1737 or CU928158_2_3296 or CU928158_2_42 or CU928158_2_777

30. (3R)-3-Hydroxydecanoyl-[acyl-carrier-protein]:NADP+ oxidoreductase (rxn05338_c0), EC 1.1.1.100
   H+ + NADPH + 3-oxodecanoyl-acp → NADP + (R)-3-Hydroxydecanoyl-[acyl-carrier protein]  (cytosol)
   Genes: CU928158_2_1190 or CU928158_2_1735 or CU928158_2_3295 or CU928158_2_42

31. (3R)-3-Hydroxybutanoyl-[acyl-carrier-protein] hydro-lyase (rxn05333_c0), EC 4.2.1.59
   (R)-3-Hydroxydecanoyl-[acyl-carrier protein] ⇌ H2O + (2E)-Decenoyl-[acp]  (cytosol)
   Genes: CU928158_2_1016 or CU928158_2_1190 or CU928158_2_195 or CU928158_2_42

32. Decanoyl-[acyl-carrier protein]:malonyl-CoA C-acyltransferase(decarboxylating, oxoacyl- and enoyl-reducing) (rxn05327_c0), EC 1.3.1.9
   H+ + NADH + (2E)-Decenoyl-[acp] → NAD + Decanoyl-ACP  (cytosol)
   Genes: CU928158_2_1190 or CU928158_2_1570 or CU928158_2_42

33. Decanoyl-[acyl-carrier protein]:malonyl-[acyl-carrier-protein] C-acyltransferase (decarboxylating) (rxn05348_c0), EC 2.3.1.179, 2.3.1.41
   H+ + Decanoyl-ACP + Malonyl-acyl-carrierprotein- → CO2 + 3-oxododecanoyl-acp + ACP  (cytosol)
   Genes: CU928158_2_1190 or CU928158_2_1733 or CU928158_2_1737 or CU928158_2_3296 or CU928158_2_42 or CU928158_2_777

34. (3R)-3-Hydroxydodecanoyl-[acyl-carrier-protein]:NADP+ oxidoreductase (rxn05340_c0), EC 1.1.1.100
   NADP + D-3-Hydroxydodecanoyl-[acp] ⇌ H+ + NADPH + 3-oxododecanoyl-acp  (cytosol)
   Genes: CU928158_2_1190 or CU928158_2_1735 or CU928158_2_3295 or CU928158_2_42

35. fatty-acyl-ACP hydrolase (rxn08433_c0), EC 3.1.2.14
   H2O + Decanoyl-ACP → H+ + ACP + Decanoate  (cytosol)
   Genes: CU928158_2_505

36. Decanoyl-[acyl-carrier protein]:malonyl-CoA C-acyltransferase(decarboxylating, oxoacyl- and enoyl-reducing and thioester-hydrolysing) (rxn05356_c0), EC 1.3.1.10, 1.3.1.104, 1.3.1.39
   H+ + NADPH + (2E)-Decenoyl-[acp] → NADP + Decanoyl-ACP  (cytosol)
   Genes: CU928158_2_1190 or CU928158_2_1570 or CU928158_2_42

37. fatty-acyl-ACP hydrolase (rxn08438_c0), EC 3.1.2.14
   H2O + Octanoyl-ACP → H+ + ACP + octanoate  (cytosol)
   Genes: CU928158_2_505

38. Octanoyl-[acyl-carrier protein]:malonyl-CoA C-acyltransferase(decarboxylating, oxoacyl- and enoyl-reducing and thioester-hydrolysing) (rxn05352_c0), EC 1.3.1.10, 1.3.1.104, 1.3.1.39
   H+ + NADPH + (2E)-Octenoyl-[acp] → NADP + Octanoyl-ACP  (cytosol)
   Genes: CU928158_2_1190 or CU928158_2_1570 or CU928158_2_42

39. (3R)-3-Hydroxypalmitoyl-[acyl-carrier-protein] hydro-lyase (rxn05335_c0), EC 4.2.1.59
   HMA ⇌ H2O + (2E)-Tetradecenoyl-[acp]  (cytosol)
   Genes: CU928158_2_1016 or CU928158_2_1190 or CU928158_2_195 or CU928158_2_42

40. Tetradecanoyl-[acyl-carrier protein]:malonyl-CoA C-acyltransferase(decarboxylating, oxoacyl- and enoyl-reducing) (rxn05323_c0), EC 1.3.1.9
   H+ + NADH + (2E)-Tetradecenoyl-[acp] → NAD + Myristoyl-ACP  (cytosol)
   Genes: CU928158_2_1190 or CU928158_2_1570 or CU928158_2_42

41. Tetradecanoyl-[acyl-carrier protein]:malonyl-[acyl-carrier-protein] C-acyltransferase (decarboxylating) (rxn05344_c0), EC 2.3.1.179, 2.3.1.41
   H+ + Myristoyl-ACP + Malonyl-acyl-carrierprotein- → CO2 + 3-oxohexadecanoyl-acp + ACP  (cytosol)
   Genes: CU928158_2_1190 or CU928158_2_1733 or CU928158_2_1737 or CU928158_2_3296 or CU928158_2_42 or CU928158_2_777

42. (3R)-3-Hydroxypalmitoyl-[acyl-carrier-protein]:NADP+ oxidoreductase (rxn05336_c0), EC 1.1.1.100
   NADP + R-3-hydroxypalmitoyl-acyl-carrierprotein- ⇌ H+ + NADPH + 3-oxohexadecanoyl-acp  (cytosol)
   Genes: CU928158_2_1190 or CU928158_2_1735 or CU928158_2_3295 or CU928158_2_42

43. fatty-acyl-ACP hydrolase (rxn08434_c0), EC 3.1.2.14
   H2O + Myristoyl-ACP → H+ + ACP + Myristic acid  (cytosol)
   Genes: CU928158_2_505

44. Tetradecanoyl-[acyl-carrier protein]:malonyl-CoA C-acyltransferase(decarboxylating, oxoacyl- and enoyl-reducing and thioester-hydrolysing) (rxn05351_c0), EC 1.3.1.10, 1.3.1.104, 1.3.1.39
   H+ + NADPH + (2E)-Tetradecenoyl-[acp] → NADP + Myristoyl-ACP  (cytosol)
   Genes: CU928158_2_1190 or CU928158_2_1570 or CU928158_2_42

45. (3R)-3-Hydroxybutanoyl-[acyl-carrier protein]:NADP+ oxidoreductase (rxn05339_c0), EC 1.1.1.100
   NADP + (R)-3-Hydroxybutanoyl-[acyl-carrier protein] ⇌ H+ + NADPH + Acetoacetyl-ACP  (cytosol)
   Genes: CU928158_2_1190 or CU928158_2_1735 or CU928158_2_3295 or CU928158_2_42

46. Acyl-[acyl-carrier-protein]:malonyl-[acyl-carrier-protein] C-acyltransferase (decarboxylating) (rxn05347_c0), EC 2.3.1.179, 2.3.1.41
   H+ + Malonyl-acyl-carrierprotein- + Acetyl-ACP → CO2 + Acetoacetyl-ACP + ACP  (cytosol)
   Genes: CU928158_2_1190 or CU928158_2_1733 or CU928158_2_1737 or CU928158_2_3296 or CU928158_2_42 or CU928158_2_777

47. Dodecanoyl-[acyl-carrier protein]: malonyl-CoA C-acyltransferase(decarboxylating, oxoacyl- and enoyl-reducing and thioester-hydrolysing) (rxn05355_c0), EC 1.3.1.10, 1.3.1.104, 1.3.1.39
   H+ + NADPH + (2E)-Dodecenoyl-[acp] → NADP + Dodecanoyl-ACP  (cytosol)
   Genes: CU928158_2_1190 or CU928158_2_1570 or CU928158_2_42

48. 4-methyl-3-oxo-hexanoyl-ACP:NADP+ oxidoreductase (rxn05360_c0), EC 1.1.1.100
   H+ + NADPH + 4-methyl-3-oxo-hexanoyl-ACP ⇌ NADP + 4-methyl-3-hydroxy-hexanoyl-ACP  (cytosol)
   Genes: CU928158_2_1735 or CU928158_2_3295

49. 6-methyl-3-oxo-octanoyl-ACP:NADP+ oxidoreductase (rxn05364_c0), EC 1.1.1.100
   H+ + NADPH + 6-methyl-3-oxo-octanoyl-ACP ⇌ NADP + 6-methyl-3-hydroxy-octanoyl-ACP  (cytosol)
   Genes: CU928158_2_1735 or CU928158_2_3295

50. 8-methyl-3-oxo-decanoyl-ACP:NADP+ oxidoreductase (rxn05368_c0), EC 1.1.1.100
   H+ + NADPH + 8-methyl-3-oxo-decanoyl-ACP ⇌ NADP + 8-methyl-3-hydroxy-decanoyl-ACP  (cytosol)
   Genes: CU928158_2_1735 or CU928158_2_3295

51. 10-methyl-3-oxo-dodecanoyl-ACP:NADP+ oxidoreductase (rxn05372_c0), EC 1.1.1.100
   H+ + NADPH + 10-methyl-3-oxo-dodecanoyl-ACP ⇌ NADP + 10-methyl-3-hydroxy-dodecanoyl-ACP  (cytosol)
   Genes: CU928158_2_1735 or CU928158_2_3295

52. 12-methyl-3-oxo-tetra-decanoyl-ACP:NADP+ oxidoreductase (rxn05376_c0), EC 1.1.1.100
   H+ + NADPH + 12-methyl-3-oxo-tetra-decanoyl-ACP ⇌ NADP + 12-methyl-3-hydroxy-tetra-decanoyl-ACP  (cytosol)
   Genes: CU928158_2_1735 or CU928158_2_3295

53. 14-methyl-3-oxo-hexa-decanoyl-ACP:NADP+ oxidoreductase (rxn05380_c0), EC 1.1.1.100
   H+ + NADPH + 14-methyl-3-oxo-hexa-decanoyl-ACP ⇌ NADP + 14-methyl-3-hydroxy-hexa-decanoyl-ACP  (cytosol)
   Genes: CU928158_2_1735 or CU928158_2_3295

54. 5-methyl-3-oxo-hexanoyl-ACP:NADP+ oxidoreductase (rxn05385_c0), EC 1.1.1.100
   H+ + NADPH + 5-methyl-3-oxo-hexanoyl-ACP ⇌ NADP + 5-methyl-3-hydroxy-hexanoyl-ACP  (cytosol)
   Genes: CU928158_2_1735 or CU928158_2_3295

55. 7-methyl-3-oxo-octanoyl-ACP:NADP+ oxidoreductase (rxn05389_c0), EC 1.1.1.100
   H+ + NADPH + 7-methyl-3-oxo-octanoyl-ACP ⇌ NADP + 7-methyl-3-hydroxy-octanoyl-ACP  (cytosol)
   Genes: CU928158_2_1735 or CU928158_2_3295

56. 9-methyl-3-oxo-decanoyl-ACP:NADP+ oxidoreductase (rxn05393_c0), EC 1.1.1.100
   H+ + NADPH + 9-methyl-3-oxo-decanoyl-ACP ⇌ NADP + 9-methyl-3-hydroxy-decanoyl-ACP  (cytosol)
   Genes: CU928158_2_1735 or CU928158_2_3295

57. 11-methyl-3-oxo-dodecanoyl-ACP:NADP+ oxidoreductase (rxn05397_c0), EC 1.1.1.100
   H+ + NADPH + 11-methyl-3-oxo-dodecanoyl-ACP ⇌ NADP + 11-methyl-3-hydroxy-dodecanoyl-ACP  (cytosol)
   Genes: CU928158_2_1735 or CU928158_2_3295

58. 13-methyl-3-oxo-tetra-decanoyl-ACP:NADP+ oxidoreductase (rxn05401_c0), EC 1.1.1.100
   H+ + NADPH + 13-methyl-3-oxo-tetra-decanoyl-ACP ⇌ NADP + 13-methyl-3-hydroxy-tetra-decanoyl-ACP  (cytosol)
   Genes: CU928158_2_1735 or CU928158_2_3295

59. 15-methyl-3-oxo-hexa-decanoyl-ACP:NADP+ oxidoreductase (rxn05405_c0), EC 1.1.1.100
   H+ + NADPH + 15-methyl-3-oxo-hexa-decanoyl-ACP ⇌ NADP + 15-methyl-3-hydroxy-hexa-decanoyl-ACP  (cytosol)
   Genes: CU928158_2_1735 or CU928158_2_3295

60. 4-methyl-3-oxo-pentanoyl-ACP:NADP+ oxidoreductase (rxn05410_c0), EC 1.1.1.100
   H+ + NADPH + 4-methyl-3-oxo-pentanoyl-ACP ⇌ NADP + 4-methyl-3-hydroxy-pentanoyl-ACP  (cytosol)
   Genes: CU928158_2_1735 or CU928158_2_3295

61. 6-methyl-3-oxo-heptanoyl-ACP:NADP+ oxidoreductase (rxn05414_c0), EC 1.1.1.100
   H+ + NADPH + 6-methyl-3-oxo-heptanoyl-ACP ⇌ NADP + 6-methyl-3-hydroxy-heptanoyl-ACP  (cytosol)
   Genes: CU928158_2_1735 or CU928158_2_3295

62. 8-methyl-3-oxo-nonanoyl-ACP:NADP+ oxidoreductase (rxn05418_c0), EC 1.1.1.100
   H+ + NADPH + 8-methyl-3-oxo-nonanoyl-ACP ⇌ NADP + 8-methyl-3-hydroxy-nonanoyl-ACP  (cytosol)
   Genes: CU928158_2_1735 or CU928158_2_3295

63. 10-methyl-3-oxo-undecanoyl-ACP:NADP+ oxidoreductase (rxn05422_c0), EC 1.1.1.100
   H+ + NADPH + 10-methyl-3-oxo-undecanoyl-ACP ⇌ NADP + 10-methyl-3-hydroxy-undecanoyl-ACP  (cytosol)
   Genes: CU928158_2_1735 or CU928158_2_3295

64. 12-methyl-3-oxo-tridecanoyl-ACP:NADP+ oxidoreductase (rxn05426_c0), EC 1.1.1.100
   H+ + NADPH + 12-methyl-3-oxo-tridecanoyl-ACP ⇌ NADP + 12-methyl-3-hydroxy-tridecanoyl-ACP  (cytosol)
   Genes: CU928158_2_1735 or CU928158_2_3295

65. 14-methyl-3-oxo-pentadecanoyl-ACP:NADP+ oxidoreductase (rxn05430_c0), EC 1.1.1.100
   H+ + NADPH + 14-methyl-3-oxo-pentadecanoyl-ACP ⇌ NADP + 14-methyl-3-hydroxy-pentadecanoyl-ACP  (cytosol)
   Genes: CU928158_2_1735 or CU928158_2_3295

66. 3-Hydroxyoctodecanoyl-ACP:NADP+ oxidoreductase (rxn05461_c0), EC 1.1.1.100
   H+ + NADPH + 3-Oxooctodecanoyl-ACP ⇌ NADP + 3-Hydroxyoctodecanoyl-ACP  (cytosol)
   Genes: CU928158_2_1735 or CU928158_2_3295

67. acyl-[acyl-carrier-protein]:NAD+ oxidoreductase (rxn05994_c0), EC 1.3.1.9
   H+ + NADH + trans-2,3-Dehydroacyl-[acyl-carrier protein] → NAD + Acyl-[acyl-carrier protein]  (cytosol)
   Genes: CU928158_2_1570

68. Acyl-[acyl-carrier protein]:NADP+ oxidoreductase (A-specific) (rxn05995_c0), EC 1.3.1.10, 1.3.1.104, 1.3.1.39
   H+ + NADPH + trans-2,3-Dehydroacyl-[acyl-carrier protein] → NADP + Acyl-[acyl-carrier protein]  (cytosol)
   Genes: CU928158_2_1570

69. (3R)-3-Hydroxypalmitoyl-[acyl-carrier protein] hydro-lyase (rxn06698_c0), EC 4.2.1.59
   R-3-hydroxypalmitoyl-acyl-carrierprotein- ⇌ H2O + 2-Hexadecenoyl-[acyl-carrier protein]  (cytosol)
   Genes: CU928158_2_1016 or CU928158_2_195

70. rxn07579 (rxn07579_c0), EC 1.3.1.9
   H+ + NADH + (2E)-Octadecenoyl-[acp] → NAD + Stearoyl-[acyl-carrier protein]  (cytosol)
   Genes: CU928158_2_1570

71. 3-oxoacyl-[acyl-carrier-protein] reductase (n-C12:1) (rxn07987_c0), EC 1.1.1.100
   H+ + NADPH + 3-oxo-cis-dodec-5-enoyl-[acyl-carrier protein] ⇌ NADP + (R)-3-hydroxy-cis-dodec-5-enoyl-[acyl-carrier protein]  (cytosol)
   Genes: CU928158_2_1735 or CU928158_2_3295

72. 3-hydroxyacyl-[acyl-carrier-protein] dehydratase (n-C12:1) (rxn07976_c0), EC 4.2.1.59
   (R)-3-hydroxy-cis-dodec-5-enoyl-[acyl-carrier protein] → H2O + trans-3-cis-5-dodecenoyl-[acyl-carrier protein]  (cytosol)
   Genes: CU928158_2_1016 or CU928158_2_195

73. enoyl-[acyl-carrier-protein] reductase (NADH) (n-C12:1) (rxn08386_c0), EC 1.3.1.9
   H+ + NADH + trans-3-cis-5-dodecenoyl-[acyl-carrier protein] ⇌ NAD + cis-dodec-5-enoyl-[acyl-carrier protein]  (cytosol)
   Genes: CU928158_2_1570

74. enoyl-[acyl-carrier-protein] reductase (NADPH) (n-C12:1) (rxn08387_c0), EC 1.3.1.10, 1.3.1.104, 1.3.1.39
   H+ + NADPH + trans-3-cis-5-dodecenoyl-[acyl-carrier protein] ⇌ NADP + cis-dodec-5-enoyl-[acyl-carrier protein]  (cytosol)
   Genes: CU928158_2_1570

75. 3-oxoacyl-[acyl-carrier-protein] reductase (n-C14:1) (rxn07989_c0), EC 1.1.1.100
   H+ + NADPH + 3-oxo-cis-myristol-7-eoyl-[acyl-carrier protein] ⇌ NADP + (R)-3-hydroxy-cis-myristol-7-eoyl-[acyl-carrier protein]  (cytosol)
   Genes: CU928158_2_1735 or CU928158_2_3295

76. 3-hydroxyacyl-[acyl-carrier-protein] dehydratase (n-C14:1) (rxn07977_c0), EC 4.2.1.59
   (R)-3-hydroxy-cis-myristol-7-eoyl-[acyl-carrier protein] → H2O + trans-3-cis-7-myristoleoyl-[acyl-carrier protein]  (cytosol)
   Genes: CU928158_2_1016 or CU928158_2_195

77. enoyl-[acyl-carrier-protein] reductase (NADH) (n-C14:1) (rxn08390_c0), EC 1.3.1.9
   H+ + NADH + trans-3-cis-7-myristoleoyl-[acyl-carrier protein] ⇌ NAD + Tetradecenoyl-ACP  (cytosol)
   Genes: CU928158_2_1570

78. enoyl-[acyl-carrier-protein] reductase (NADPH) (n-C14:1) (rxn08391_c0), EC 1.3.1.10, 1.3.1.104, 1.3.1.39
   H+ + NADPH + trans-3-cis-7-myristoleoyl-[acyl-carrier protein] ⇌ NADP + Tetradecenoyl-ACP  (cytosol)
   Genes: CU928158_2_1570

79. 3-oxoacyl-[acyl-carrier-protein] reductase (n-C16:1) (rxn07991_c0), EC 1.1.1.100
   H+ + NADPH + 3-oxo-cis-palm-9-eoyl-[acyl-carrier protein] ⇌ NADP + (R)-3-hydroxy-cis-palm-9-eoyl-[acyl-carrier protein]  (cytosol)
   Genes: CU928158_2_1735 or CU928158_2_3295

80. 3-hydroxyacyl-[acyl-carrier-protein] dehydratase (n-C16:1) (rxn07978_c0), EC 4.2.1.59
   (R)-3-hydroxy-cis-palm-9-eoyl-[acyl-carrier protein] → H2O + trans-3-cis-9-palmitoleoyl-[acyl-carrier protein]  (cytosol)
   Genes: CU928158_2_1016 or CU928158_2_195

81. enoyl-[acyl-carrier-protein] reductase (NADH) (n-C16:1) (rxn08394_c0), EC 1.3.1.9
   H+ + NADH + trans-3-cis-9-palmitoleoyl-[acyl-carrier protein] ⇌ NAD + Hexadecenoyl-ACP  (cytosol)
   Genes: CU928158_2_1570

82. enoyl-[acyl-carrier-protein] reductase (NADPH) (n-C16:1) (rxn08395_c0), EC 1.3.1.10, 1.3.1.104, 1.3.1.39
   H+ + NADPH + trans-3-cis-9-palmitoleoyl-[acyl-carrier protein] ⇌ NADP + Hexadecenoyl-ACP  (cytosol)
   Genes: CU928158_2_1570

83. 3-oxoacyl-[acyl-carrier-protein] reductase (n-C18:0) (rxn07992_c0), EC 1.1.1.100
   H+ + NADPH + 3-Oxooctadecanoyl-[acyl-carrier protein] ⇌ NADP + R-3-Hydroxyoctadecanoyl-acyl-carrierprotein-  (cytosol)
   Genes: CU928158_2_1735 or CU928158_2_3295

84. 3-hydroxyacyl-[acyl-carrier-protein] dehydratase (n-C18:0) (rxn07979_c0), EC 4.2.1.59
   R-3-Hydroxyoctadecanoyl-acyl-carrierprotein- → H2O + trans-octadec-2-enoyl-[acyl-carrier protein]  (cytosol)
   Genes: CU928158_2_1016 or CU928158_2_195

85. 3-oxoacyl-[acyl-carrier-protein] reductase (n-C18:1) (rxn07993_c0), EC 1.1.1.100
   H+ + NADPH + 3-oxo-cis-vacc-11-enoyl-[acyl-carrier protein] ⇌ NADP + (R)-3-hydroxy-cis-vacc-11-enoyl-[acyl-carrier protein]  (cytosol)
   Genes: CU928158_2_1735 or CU928158_2_3295

86. 3-hydroxyacyl-[acyl-carrier-protein] dehydratase (n-C18:1) (rxn07980_c0), EC 4.2.1.59
   (R)-3-hydroxy-cis-vacc-11-enoyl-[acyl-carrier protein] → H2O + trans-3-cis-11-vacceoyl-[acyl-carrier protein]  (cytosol)
   Genes: CU928158_2_1016 or CU928158_2_195

87. enoyl-[acyl-carrier-protein] reductase (NADH) (n-C18:1) (rxn08398_c0), EC 1.3.1.9
   H+ + NADH + trans-3-cis-11-vacceoyl-[acyl-carrier protein] ⇌ NAD + Octadecenoyl-ACP  (cytosol)
   Genes: CU928158_2_1570

88. enoyl-[acyl-carrier-protein] reductase (NADPH) (n-C18:1) (rxn08399_c0), EC 1.3.1.10, 1.3.1.104, 1.3.1.39
   H+ + NADPH + trans-3-cis-11-vacceoyl-[acyl-carrier protein] ⇌ NADP + Octadecenoyl-ACP  (cytosol)
   Genes: CU928158_2_1570

89. fatty-acyl-ACP hydrolase (rxn09456_c0), EC 3.1.2.14
   H2O + Octadecanoyl-ACP → H+ + ACP + ocdca  (cytosol)
   Genes: CU928158_2_505